ic_1306 (pascalaldo/bigg_models_data): Transport, Inner Membrane (part 2 of 2)
Organism: an organism or community that the file does not name
336 reactions and 239 genes.
The model file names no subsystems; reactions are grouped by the subsystem or pathway that their identifiers have in BiGG, VMH, KEGG or MetaCyc, so a group may be only a fragment of its pathway.

175. NMN transport via NMN glycohydrolase (periplasm), EC 3.2.2.14
   H2O [cytosol] + NMN [periplasm] => H+ [cytosol] + Nicotinamide [cytosol] + alpha-D-Ribose 5-phosphate [cytosol]

176. Orotate transport via proton symport (2 H) (periplasm)
   2 H+ [periplasm] + Orotate [periplasm] => 2 H+ [cytosol] + Orotate [cytosol]
   Genes: c4340

177. phosphatidate transport via ABC system (n-C12:0, periplasm)
   ATP [cytosol] + H2O [cytosol] + 1,2-didodecanoyl-sn-glycerol 3-phosphate [cytosol] => ADP [cytosol] + H+ [cytosol] + 1,2-didodecanoyl-sn-glycerol 3-phosphate [periplasm] + Phosphate [cytosol]
   Genes: c1054

178. phosphatidate transport via ABC system (n-C14:0, periplasm)
   ATP [cytosol] + H2O [cytosol] + 1,2-ditetradecanoyl-sn-glycerol 3-phosphate [cytosol] => ADP [cytosol] + H+ [cytosol] + 1,2-ditetradecanoyl-sn-glycerol 3-phosphate [periplasm] + Phosphate [cytosol]
   Genes: c1054

179. phosphatidate transport via ABC system (n-C14:1, periplasm)
   ATP [cytosol] + H2O [cytosol] + 1,2-ditetradec-7-enoyl-sn-glycerol 3-phosphate [cytosol] => ADP [cytosol] + H+ [cytosol] + 1,2-ditetradec-7-enoyl-sn-glycerol 3-phosphate [periplasm] + Phosphate [cytosol]
   Genes: c1054

180. phosphatidate transport via ABC system (n-C16:0, periplasm)
   ATP [cytosol] + H2O [cytosol] + 1,2-dihexadecanoyl-sn-glycerol 3-phosphate [cytosol] => ADP [cytosol] + H+ [cytosol] + 1,2-dihexadecanoyl-sn-glycerol 3-phosphate [periplasm] + Phosphate [cytosol]
   Genes: c1054

181. phosphatidate transport via ABC system (n-C16:1, periplasm)
   ATP [cytosol] + H2O [cytosol] + 1,2-dihexadec-9-enoyl-sn-glycerol 3-phosphate [cytosol] => ADP [cytosol] + H+ [cytosol] + 1,2-dihexadec-9-enoyl-sn-glycerol 3-phosphate [periplasm] + Phosphate [cytosol]
   Genes: c1054

182. phosphatidate transport via ABC system (n-C18:0, periplasm)
   ATP [cytosol] + H2O [cytosol] + 1,2-dioctadecanoyl-sn-glycerol 3-phosphate [cytosol] => ADP [cytosol] + H+ [cytosol] + 1,2-dioctadecanoyl-sn-glycerol 3-phosphate [periplasm] + Phosphate [cytosol]
   Genes: c1054

183. phosphatidate transport via ABC system (n-C18:1, periplasm)
   ATP [cytosol] + H2O [cytosol] + 1,2-dioctadec-11-enoyl-sn-glycerol 3-phosphate [cytosol] => ADP [cytosol] + H+ [cytosol] + 1,2-dioctadec-11-enoyl-sn-glycerol 3-phosphate [periplasm] + Phosphate [cytosol]
   Genes: c1054

184. phenylacetaldehyde reversible transport via proton symport (periplasm)
   H+ [periplasm] + Phenylacetaldehyde [periplasm] <=> H+ [cytosol] + Phenylacetaldehyde [cytosol]

185. phosphatidylethanolamine transport via ABC system (n-C12:0, periplasm)
   ATP [cytosol] + H2O [cytosol] + phosphatidylethanolamine (didodecanoyl, n-C12:0) [cytosol] => ADP [cytosol] + H+ [cytosol] + phosphatidylethanolamine (didodecanoyl, n-C12:0) [periplasm] + Phosphate [cytosol]
   Genes: c1054

186. phosphatidylethanolamine transport via ABC system (n-C14:0, periplasm)
   ATP [cytosol] + H2O [cytosol] + phosphatidylethanolamine (ditetradecanoyl, n-C14:0) [cytosol] => ADP [cytosol] + H+ [cytosol] + phosphatidylethanolamine (ditetradecanoyl, n-C14:0) [periplasm] + Phosphate [cytosol]
   Genes: c1054

187. phosphatidylethanolamine transport via ABC system (n-C14:1, periplasm)
   ATP [cytosol] + H2O [cytosol] + phosphatidylethanolamine (ditetradec-7-enoyl, n-C14:1) [cytosol] => ADP [cytosol] + H+ [cytosol] + phosphatidylethanolamine (ditetradec-7-enoyl, n-C14:1) [periplasm] + Phosphate [cytosol]
   Genes: c1054

188. phosphatidylethanolamine transport via ABC system (n-C16:0, periplasm)
   ATP [cytosol] + H2O [cytosol] + phosphatidylethanolamine (dihexadecanoyl, n-C16:0) [cytosol] => ADP [cytosol] + H+ [cytosol] + phosphatidylethanolamine (dihexadecanoyl, n-C16:0) [periplasm] + Phosphate [cytosol]
   Genes: c1054

189. phosphatidylethanolamine transport via ABC system (n-C16:1, periplasm)
   ATP [cytosol] + H2O [cytosol] + phosphatidylethanolamine (dihexadec-9enoyl, n-C16:1) [cytosol] => ADP [cytosol] + H+ [cytosol] + phosphatidylethanolamine (dihexadec-9enoyl, n-C16:1) [periplasm] + Phosphate [cytosol]
   Genes: c1054

190. phosphatidylethanolamine transport via ABC system (n-C18:0, periplasm)
   ATP [cytosol] + H2O [cytosol] + phosphatidylethanolamine (dioctadecanoyl, n-C18:0) [cytosol] => ADP [cytosol] + H+ [cytosol] + phosphatidylethanolamine (dioctadecanoyl, n-C18:0) [periplasm] + Phosphate [cytosol]
   Genes: c1054

191. phosphatidylethanolamine transport via ABC system (n-C18:1, periplasm)
   ATP [cytosol] + H2O [cytosol] + phosphatidylethanolamine (dioctadec-11-enoyl, n-C18:1) [cytosol] => ADP [cytosol] + H+ [cytosol] + phosphatidylethanolamine (dioctadec-11-enoyl, n-C18:1) [periplasm] + Phosphate [cytosol]
   Genes: c1054

192. phosphatidylglycerol transport via ABC system (n-C12:0, periplasm)
   ATP [cytosol] + H2O [cytosol] + Phosphatidylglycerol (didodecanoyl, n-C12:0) [cytosol] => ADP [cytosol] + H+ [cytosol] + Phosphatidylglycerol (didodecanoyl, n-C12:0) [periplasm] + Phosphate [cytosol]
   Genes: c1054

193. phosphatidylglycerol transport via ABC system (n-C14:0, periplasm)
   ATP [cytosol] + H2O [cytosol] + Phosphatidylglycerol (ditetradecanoyl, n-C14:0) [cytosol] => ADP [cytosol] + H+ [cytosol] + Phosphatidylglycerol (ditetradecanoyl, n-C14:0) [periplasm] + Phosphate [cytosol]
   Genes: c1054

194. phosphatidylglycerol transport via ABC system (n-C14:1, periplasm)
   ATP [cytosol] + H2O [cytosol] + Phosphatidylglycerol (ditetradec-7-enoyl, n-C14:1) [cytosol] => ADP [cytosol] + H+ [cytosol] + Phosphatidylglycerol (ditetradec-7-enoyl, n-C14:1) [periplasm] + Phosphate [cytosol]
   Genes: c1054

195. phosphatidylglycerol transport via ABC system (n-C16:0, periplasm)
   ATP [cytosol] + H2O [cytosol] + Phosphatidylglycerol (dihexadecanoyl, n-C16:0) [cytosol] => ADP [cytosol] + H+ [cytosol] + Phosphatidylglycerol (dihexadecanoyl, n-C16:0) [periplasm] + Phosphate [cytosol]
   Genes: c1054

196. phosphatidylglycerol transport via ABC system (n-C16:1, periplasm)
   ATP [cytosol] + H2O [cytosol] + Phosphatidylglycerol (dihexadec-9-enoyl, n-C16:1) [cytosol] => ADP [cytosol] + H+ [cytosol] + Phosphatidylglycerol (dihexadec-9-enoyl, n-C16:1) [periplasm] + Phosphate [cytosol]
   Genes: c1054

197. phosphatidylglycerol transport via ABC system (n-C18:0, periplasm)
   ATP [cytosol] + H2O [cytosol] + Phosphatidylglycerol (dioctadecanoyl, n-C18:0) [cytosol] => ADP [cytosol] + H+ [cytosol] + Phosphatidylglycerol (dioctadecanoyl, n-C18:0) [periplasm] + Phosphate [cytosol]
   Genes: c1054

198. phosphatidylglycerol transport via ABC system (n-C18:1, periplasm)
   ATP [cytosol] + H2O [cytosol] + Phosphatidylglycerol (dioctadec-11-enoyl, n-C18:1) [cytosol] => ADP [cytosol] + H+ [cytosol] + Phosphatidylglycerol (dioctadec-11-enoyl, n-C18:1) [periplasm] + Phosphate [cytosol]
   Genes: c1054

199. phosphatidylglycerophosphate transport via ABC system (n-C12:0, periplasm)
   ATP [cytosol] + H2O [cytosol] + Phosphatidylglycerophosphate (didodecanoyl, n-C12:0) [cytosol] => ADP [cytosol] + H+ [cytosol] + Phosphatidylglycerophosphate (didodecanoyl, n-C12:0) [periplasm] + Phosphate [cytosol]
   Genes: c1054

200. phosphatidylglycerophosphate transport via ABC system (n-C14:0, periplasm)
   ATP [cytosol] + H2O [cytosol] + Phosphatidylglycerophosphate (ditetradecanoyl, n-C14:0) [cytosol] => ADP [cytosol] + H+ [cytosol] + Phosphatidylglycerophosphate (ditetradecanoyl, n-C14:0) [periplasm] + Phosphate [cytosol]
   Genes: c1054

201. phosphatidylglycerophosphate transport via ABC system (n-C14:1, periplasm)
   ATP [cytosol] + H2O [cytosol] + Phosphatidylglycerophosphate (ditetradec-7-enoyl, n-C14:1) [cytosol] => ADP [cytosol] + H+ [cytosol] + Phosphatidylglycerophosphate (ditetradec-7-enoyl, n-C14:1) [periplasm] + Phosphate [cytosol]
   Genes: c1054

202. phosphatidylglycerophosphate transport via ABC system (n-C16:0, periplasm)
   ATP [cytosol] + H2O [cytosol] + Phosphatidylglycerophosphate (dihexadecanoyl, n-C16:0) [cytosol] => ADP [cytosol] + H+ [cytosol] + Phosphatidylglycerophosphate (dihexadecanoyl, n-C16:0) [periplasm] + Phosphate [cytosol]
   Genes: c1054

203. phosphatidylglycerophosphate transport via ABC system (n-C16:1, periplasm)
   ATP [cytosol] + H2O [cytosol] + Phosphatidylglycerophosphate (dihexadec-9-enoyl, n-C16:1) [cytosol] => ADP [cytosol] + H+ [cytosol] + Phosphatidylglycerophosphate (dihexadec-9-enoyl, n-C16:1) [periplasm] + Phosphate [cytosol]
   Genes: c1054

204. phosphatidylglycerophosphate transport via ABC system (n-C18:0, periplasm)
   ATP [cytosol] + H2O [cytosol] + Phosphatidylglycerophosphate (dioctadecanoyl, n-C18:0) [cytosol] => ADP [cytosol] + H+ [cytosol] + Phosphatidylglycerophosphate (dioctadecanoyl, n-C18:0) [periplasm] + Phosphate [cytosol]
   Genes: c1054

205. phosphatidylglycerophosphate transport via ABC system (n-C18:1, periplasm)
   ATP [cytosol] + H2O [cytosol] + Phosphatidylglycerophosphate (dioctadec-11-enoyl, n-C18:1) [cytosol] => ADP [cytosol] + H+ [cytosol] + Phosphatidylglycerophosphate (dioctadec-11-enoyl, n-C18:1) [periplasm] + Phosphate [cytosol]
   Genes: c1054

206. protoheme transport via ABC system (periplasm), EC 3.6.3.41
   ATP [cytosol] + H2O [cytosol] + Protoheme [cytosol] => ADP [cytosol] + H+ [cytosol] + Protoheme [periplasm] + Phosphate [cytosol]
   Genes: c2738 and c2737 and c2736 and c2735 and c2734

207. L-phenylalanine reversible transport via proton symport (periplasm)
   H+ [periplasm] + L-Phenylalanine [periplasm] <=> H+ [cytosol] + L-Phenylalanine [cytosol]
   Genes: c1902 or c0131 or c0662

208. Pantothenate sodium symporter (periplasm)
   Sodium [periplasm] + (R)-Pantothenate [periplasm] => Sodium [cytosol] + (R)-Pantothenate [cytosol]
   Genes: c4023

209. propanal transport via channel (periplasm)
   Propanal [cytosol] <=> Propanal [periplasm]

210. Na+/Propionate symporter (periplasm)
   Sodium [periplasm] + Propionate (n-C3:0) [periplasm] => Sodium [cytosol] + Propionate (n-C3:0) [cytosol]
   Genes: c1154

211. 3-phenylpropionate transport via proton symport, reversible (periplasm)
   H+ [periplasm] + Phenylpropanoate [periplasm] <=> H+ [cytosol] + Phenylpropanoate [cytosol]
   Genes: c3062

212. L-Prolinylglycine (Pro-Gly) transport via ABC system (periplasm)
   ATP [cytosol] + H2O [cytosol] + L-Prolinylglycine [periplasm] => ADP [cytosol] + H+ [cytosol] + Phosphate [cytosol] + L-Prolinylglycine [cytosol]
   Genes: c4361 and c4358 and c4357 and c4356 and c4355

213. L-proline transport via ABC system (periplasm)
   ATP [cytosol] + H2O [cytosol] + L-Proline [periplasm] => ADP [cytosol] + H+ [cytosol] + Phosphate [cytosol] + L-Proline [cytosol]
   Genes: c3230 and c3231 and c3232

214. L-proline reversible transport via proton symport (periplasm)
   H+ [periplasm] + L-Proline [periplasm] <=> H+ [cytosol] + L-Proline [cytosol]
   Genes: c5116

215. Na+/Proline-L symporter (periplasm)
   Sodium [periplasm] + L-Proline [periplasm] => Sodium [cytosol] + L-Proline [cytosol]
   Genes: c1154

216. putrescine transport via ABC system (periplasm), EC 3.6.3.31
   ATP [cytosol] + H2O [cytosol] + Putrescine [periplasm] => ADP [cytosol] + H+ [cytosol] + Phosphate [cytosol] + Putrescine [cytosol]
   Genes: (c0987 and c0988 and c0989 and c0990) or (c1477 and c1476 and c1399 and c1398) or (c1864 and c1865 and c1866 and c1867)

217. putrescine/ornithine antiporter (periplasm)
   Ornithine [cytosol] + Putrescine [periplasm] <=> Ornithine [periplasm] + Putrescine [cytosol]
   Genes: c0776

218. arginine/ornithine antiporter (periplasm)
   L-Arginine [periplasm] + Ornithine [cytosol] <=> L-Arginine [cytosol] + Ornithine [periplasm]
   Genes: c1997

219. Arginine/agmatine antiport (periplasm)
   Agmatine [cytosol] + L-Arginine [periplasm] <=> Agmatine [periplasm] + L-Arginine [cytosol]
   Genes: c5120

220. L-arginine transport out via proton antiport (cytoplasm to periplasm)
   L-Arginine [cytosol] + H+ [periplasm] => L-Arginine [periplasm] + H+ [cytosol]
   Genes: c3501

221. L-arginine transport via ABC system (periplasm), EC 3.6.3.21
   L-Arginine [periplasm] + ATP [cytosol] + H2O [cytosol] => ADP [cytosol] + L-Arginine [cytosol] + H+ [cytosol] + Phosphate [cytosol]
   Genes: (argT and c2849 and c2848 and c2850) or (c0996 and c0993 and c0994 and c0997 and c0995)

222. ornithine transport via ABC system (periplasm), EC 3.6.3.21
   ATP [cytosol] + H2O [cytosol] + Ornithine [periplasm] => ADP [cytosol] + H+ [cytosol] + Ornithine [cytosol] + Phosphate [cytosol]
   Genes: argT and c2849 and c2848 and c2850

223. putrescine transport in via proton symport
   H+ [periplasm] + Putrescine [periplasm] => H+ [cytosol] + Putrescine [cytosol]
   Genes: puuP or c0776

224. pyridoxamine import
   Pyridoxamine [periplasm] => Pyridoxamine [cytosol]

225. pyridoxine import
   Pyridoxine [periplasm] => Pyridoxine [cytosol]

226. pyridoxal import
   Pyridoxal [periplasm] => Pyridoxal [cytosol]

227. pyruvate reversible transport via proton symport (periplasm)
   H+ [periplasm] + Pyruvate [periplasm] <=> H+ [cytosol] + Pyruvate [cytosol]

228. Quinate transport (periplasm)
   Quinate [periplasm] <=> Quinate [cytosol]

229. D-ribose transport via ABC system (periplasm), EC 3.6.3.17
   ATP [cytosol] + H2O [cytosol] + D-Ribose [periplasm] => ADP [cytosol] + H+ [cytosol] + Phosphate [cytosol] + D-Ribose [cytosol]
   Genes: (c5328 and c5325 and c5326 and c5327) or (c4677 and c4679 and c4678 and c4676) or (c5093 and c5094 and c5092)

230. L-rhamnose transport via proton symport (periplasm)
   H+ [periplasm] + L-Rhamnose [periplasm] => H+ [cytosol] + L-Rhamnose [cytosol]
   Genes: c4857

231. L-serine reversible transport via proton symport (periplasm)
   H+ [periplasm] + L-Serine [periplasm] <=> H+ [cytosol] + L-Serine [cytosol]
   Genes: c3364 or c3874

232. L-serine via sodium symport (periplasm)
   Sodium [periplasm] + L-Serine [periplasm] => Sodium [cytosol] + L-Serine [cytosol]
   Genes: c3847

233. shikimate transport in via proton symport (periplasm)
   H+ [periplasm] + Shikimate [periplasm] => H+ [cytosol] + Shikimate [cytosol]
   Genes: c2443

234. sulfoacetate transport via ABC system (periplasm)
   ATP [cytosol] + H2O [cytosol] + sulfoacetate [periplasm] => ADP [cytosol] + H+ [cytosol] + Phosphate [cytosol] + sulfoacetate [cytosol]
   Genes: c1079 and c1076 and c1077

235. D-tartrate transport via proton symport (3 H) (periplasm)
   3 H+ [periplasm] + D-tartrate [periplasm] => 3 H+ [cytosol] + D-tartrate [cytosol]
   Genes: c5128

236. taurine transport via ABC system (periplasm), EC 3.6.3.36
   ATP [cytosol] + H2O [cytosol] + Taurine [periplasm] => ADP [cytosol] + H+ [cytosol] + Phosphate [cytosol] + Taurine [cytosol]
   Genes: c0472 and c0473 and c0475

237. thiol:disulfide reductase (DsbC)
   protein disulfide isomerase II (oxidized) [periplasm] + fused thiol:disulfide interchange protein (reduced) [cytosol] => protein disulfide isomerase II (reduced) [periplasm] + fused thiol:disulfide interchange protein (oxidized) [cytosol]
   Genes: c3473 and c5218

238. thiol:disulfide reductase (DsbG)
   fused thiol:disulfide interchange protein (reduced) [cytosol] + periplasmic disulfide isomerase/thiol-disulphide oxidase (oxidized) [periplasm] => fused thiol:disulfide interchange protein (oxidized) [cytosol] + periplasmic disulfide isomerase/thiol-disulphide oxidase (reduced) [periplasm]
   Genes: c5218 and c0692

239. thymidine transport in via proton symport (periplasm)
   H+ [periplasm] + Thymidine [periplasm] => H+ [cytosol] + Thymidine [cytosol]
   Genes: c2932 or c3552

240. thiamine transport via ABC system (periplasm)
   ATP [cytosol] + H2O [cytosol] + Thiamin [periplasm] => ADP [cytosol] + H+ [cytosol] + Phosphate [cytosol] + Thiamin [cytosol]
   Genes: c0084 and c0083 and c0082

241. thymine transport out via proton antiport (periplasm)
   H+ [periplasm] + Thymine [cytosol] => H+ [cytosol] + Thymine [periplasm]

242. L-tryptophan reversible transport via proton symport (periplasm)
   H+ [periplasm] + L-Tryptophan [periplasm] <=> H+ [cytosol] + L-Tryptophan [cytosol]
   Genes: c3914 or c4632 or c1902 or c0131

243. L-tyrosine reversible transport via proton symport (periplasm)
   H+ [periplasm] + L-Tyrosine [periplasm] <=> H+ [cytosol] + L-Tyrosine [cytosol]
   Genes: c1902 or c2323 or c0131 or c0662

244. uracil transport in via proton symport (periplasm)
   H+ [periplasm] + Uracil [periplasm] => H+ [cytosol] + Uracil [cytosol]
   Genes: c3014

245. Urea transport via facilitate diffusion (periplasm)
   Urea [periplasm] <=> Urea [cytosol]
   Genes: c4879

246. uridine transport in via proton symport (periplasm)
   H+ [periplasm] + Uridine [periplasm] => H+ [cytosol] + Uridine [cytosol]
   Genes: c2932 or c3552

247. L-valine transport via ABC system (periplasm)
   ATP [cytosol] + H2O [cytosol] + L-Valine [periplasm] => ADP [cytosol] + H+ [cytosol] + Phosphate [cytosol] + L-Valine [cytosol]
   Genes: c4244 and c4245 and c4247 and c4253 and c4246

248. L-valine reversible transport via proton symport (periplasm)
   H+ [periplasm] + L-Valine [periplasm] <=> H+ [cytosol] + L-Valine [cytosol]
   Genes: c0511 or (c3236 and c3235)

249. xanthine transport in via proton symport (periplasm)
   H+ [periplasm] + Xanthine [periplasm] => H+ [cytosol] + Xanthine [cytosol]
   Genes: c4479 or c3460

250. xanthine reversible transport (periplasm)
   Xanthine [periplasm] <=> Xanthine [cytosol]

251. Xanthosine transport via proton symport (periplasm)
   H+ [periplasm] + Xanthosine [periplasm] <=> H+ [cytosol] + Xanthosine [cytosol]
   Genes: c2939

252. L-xylulose transport in via proton symport (periplasm)
   H+ [periplasm] + L-Xylulose [periplasm] => H+ [cytosol] + L-Xylulose [cytosol]
   Genes: c4399 and c4400 and c4402

253. D-xylose transport via ABC system (periplasm)
   ATP [cytosol] + H2O [cytosol] + D-Xylose [periplasm] => ADP [cytosol] + H+ [cytosol] + Phosphate [cytosol] + D-Xylose [cytosol]
   Genes: c4386 and c4387 and c4388

254. Tartrate facilitated transport periplasm
   L-tartrate [periplasm] <=> L-tartrate [cytosol]

255. Tartrate/succinate antiporter (periplasm)
   Succinate [cytosol] + L-tartrate [periplasm] <=> Succinate [periplasm] + L-tartrate [cytosol]
   Genes: c3814

256. succinate transport via proton symport (2 H) (periplasm)
   2 H+ [periplasm] + Succinate [periplasm] => 2 H+ [cytosol] + Succinate [cytosol]
   Genes: c4340

257. Citrate transport via succinate antiport (periplasm)
   Citrate [periplasm] + Succinate [cytosol] => Citrate [cytosol] + Succinate [periplasm]
   Genes: c0700

258. citrate transport out via proton antiport (periplasm)
   Citrate [cytosol] + H+ [periplasm] => Citrate [periplasm] + H+ [cytosol]

259. Succintate transport via proton symport (3 H) (periplasm)
   3 H+ [periplasm] + Succinate [periplasm] => 3 H+ [cytosol] + Succinate [cytosol]
   Genes: c5128 or c5220

260. succinate:aspartate antiporter (periplasm)
   L-Aspartate [periplasm] + Succinate [cytosol] => L-Aspartate [cytosol] + Succinate [periplasm]
   Genes: c5220 or c5128 or c0712 Closed in the default model.

261. succinate transport out via proton antiport (periplasm)
   H+ [periplasm] + Succinate [cytosol] => H+ [cytosol] + Succinate [periplasm]

262. succinate:fumarate antiporter (periplasm)
   Fumarate [periplasm] + Succinate [cytosol] => Fumarate [cytosol] + Succinate [periplasm]
   Genes: c5128 or c0712 or c5220 Closed in the default model.

263. succinate:malate antiporter (periplasm)
   L-Malate [periplasm] + Succinate [cytosol] => L-Malate [cytosol] + Succinate [periplasm]
   Genes: c5220 or c5128 or c0712 Closed in the default model.

264. L-malate transport out via proton antiport (periplasm)
   H+ [periplasm] + L-Malate [cytosol] => H+ [cytosol] + L-Malate [periplasm]

265. Malate transport via proton symport (2 H) (periplasm)
   2 H+ [periplasm] + L-Malate [periplasm] => 2 H+ [cytosol] + L-Malate [cytosol]
   Genes: c4340

266. Malate transport via proton symport (3 H) (periplasm)
   3 H+ [periplasm] + L-Malate [periplasm] => 3 H+ [cytosol] + L-Malate [cytosol]
   Genes: c5128 or c5220

267. succinate:D-tartrate antiporter (periplasm)
   Succinate [cytosol] + D-tartrate [periplasm] => Succinate [periplasm] + D-tartrate [cytosol]
   Genes: c5128 Closed in the default model.

268. Phosphoenolpyruvate phosphate antiporter periplasm
   Phosphoenolpyruvate [periplasm] + Phosphate [cytosol] => Phosphoenolpyruvate [cytosol] + Phosphate [periplasm]
   Genes: c5201

269. N-Acetyl-D-glucosamine transport via PEP:Pyr PTS  (periplasm)
   N-Acetyl-D-glucosamine [periplasm] + Phosphoenolpyruvate [cytosol] => N-Acetyl-D-glucosamine 6-phosphate [cytosol] + Pyruvate [cytosol]
   Genes: (c2952 and c1373 and c2950 and c2951) or (c0755 and c2950 and c2951)

270. N-acetyl-D-mannosamine transport via PTS  (periplasm)
   N-Acetyl-D-mannosamine [periplasm] + Phosphoenolpyruvate [cytosol] => N-Acetyl-D-mannosamine 6-phosphate [cytosol] + Pyruvate [cytosol]
   Genes: c2223 and c2224 and c2226 and c2950 and c2951

271. N-acetylmuramate transport via PEP:Pyr PTS (periplasm)
   N-Acetylmuramate [periplasm] + Phosphoenolpyruvate [cytosol] => N-acetylmuramate 6-phosphate [cytosol] + Pyruvate [cytosol]
   Genes: c2952 and c2962 and c2950 and c2951

272. arbutin transport via PEP:Pyr PTS (periplasm)
   Arbutin [periplasm] + Phosphoenolpyruvate [cytosol] => Arbutin 6-phosphate [cytosol] + Pyruvate [cytosol]
   Genes: c4644 and c2950 and c2951

273. L-ascorbate transport via PEP:Pyr PTS (periplasm)
   L-Ascorbate [periplasm] + Phosphoenolpyruvate [cytosol] => L-ascorbate-6-phosphate [cytosol] + Pyruvate [cytosol]
   Genes: c2950 and c2951 and c5284 and c5283 and c5281

274. chitobiose transport via PEP:Pyr PTS (periplasm)
   N,N'-diacetylchitobiose [periplasm] + Phosphoenolpyruvate [cytosol] => diacetylchitobiose-6-phosphate [cytosol] + Pyruvate [cytosol]
   Genes: c2951

275. Fructose transport via PEP:Pyr PTS (f6p generating) (periplasm)
   D-Fructose [periplasm] + Phosphoenolpyruvate [cytosol] => D-Fructose 6-phosphate [cytosol] + Pyruvate [cytosol]
   Genes: c2223 and c2224 and c2226 and c2950 and c2951

276. D-fructose transport via PEP:Pyr PTS (periplasm)
   D-Fructose [periplasm] + Phosphoenolpyruvate [cytosol] => D-Fructose 1-phosphate [cytosol] + Pyruvate [cytosol]
   Genes: c2702 and c2704 and c2950 and c2951

277. Galactitol transport via PEP:Pyr PTS (periplasm)
   Galactitol [periplasm] + Phosphoenolpyruvate [cytosol] => Galactitol 1-phosphate [cytosol] + Pyruvate [cytosol]
   Genes: c2619 and c2618 and c2617 and c2950 and c2951

278. D-glucosamine transport via PEP:Pyr PTS (periplasm)
   D-Glucosamine [periplasm] + Phosphoenolpyruvate [cytosol] => D-Glucosamine 6-phosphate [cytosol] + Pyruvate [cytosol]
   Genes: c2223 and c2224 and c2226 and c2950 and c2951

279. D-glucose transport via PEP:Pyr PTS (periplasm)
   D-Glucose [periplasm] + Phosphoenolpyruvate [cytosol] => D-Glucose 6-phosphate [cytosol] + Pyruvate [cytosol]
   Genes: (c2952 and c2013 and c2950 and c2951) or (c2952 and c1373 and c2950 and c2951) or (c2223 and c2224 and c2226 and c2950 and c2951)

280. maltose transport via PEP:Pyr PTS (periplasm)
   Maltose [periplasm] + Phosphoenolpyruvate [cytosol] => Maltose 6'-phosphate [cytosol] + Pyruvate [cytosol]
   Genes: c2952 and c2013 and c2950 and c2951

281. D-mannose transport via PEP:Pyr PTS (periplasm)
   D-Mannose [periplasm] + Phosphoenolpyruvate [cytosol] => D-Mannose 6-phosphate [cytosol] + Pyruvate [cytosol]
   Genes: c2223 and c2224 and c2226 and c2950 and c2951

282. mannitol transport via PEP:Pyr PTS (periplasm)
   D-Mannitol [periplasm] + Phosphoenolpyruvate [cytosol] => D-Mannitol 1-phosphate [cytosol] + Pyruvate [cytosol]
   Genes: c4416 and c2950 and c2951

283. D-sorbitol transport via PEP:Pyr PTS (periplasm)
   Phosphoenolpyruvate [cytosol] + D-Sorbitol [periplasm] => Pyruvate [cytosol] + D-Sorbitol 6-phosphate [cytosol]
   Genes: c2950 and c2951 and c3256 and c3258 and c3257

284. sucrose transport via PEP:Pyr  (periplasm)
   Phosphoenolpyruvate [cytosol] + Sucrose [periplasm] => Pyruvate [cytosol] + Sucrose 6-phosphate [cytosol]
   Genes: c2952 and c2962 and c2950 and c2951

285. trehalose transport via PEP:Pyr PTS (periplasm), EC 2.7.1.69
   Phosphoenolpyruvate [cytosol] + Trehalose [periplasm] => Pyruvate [cytosol] + alpha,alpha'-Trehalose 6-phosphate [cytosol]
   Genes: c2952 and c2950 and c2951 and c5339

286. 2-O-alpha-mannosyl-D-glycerate transport via PEP:Pyr PTS (periplasm)
   2(alpha-D-Mannosyl)-D-glycerate [periplasm] + Phosphoenolpyruvate [cytosol] => 2(alpha-D-Mannosyl-6-phosphate)-D-glycerate [cytosol] + Pyruvate [cytosol]

287. cellobiose transport via PEPPyr periplasm
   Cellobiose [periplasm] + Phosphoenolpyruvate [cytosol] => Cellobiose 6 phosphate [cytosol] + Pyruvate [cytosol]
   Genes: c1957 and c1958 and c1959

288. Salicin transport via PEPPyr periplasm
   Phosphoenolpyruvate [cytosol] + Salicin [periplasm] => Pyruvate [cytosol] + Salicin 6 phosphate [cytosol]
   Genes: c1957 and c1958 and c1959

289. N-Acetyl-D-galactosamine transport via PEP:Pyr PTS  (periplasm)
   N-Acetyl-D-galactosamine [periplasm] + Phosphoenolpyruvate [cytosol] => N Acetyl D galactosamine 6 phosphate [cytosol] + Pyruvate [cytosol]
   Genes: c3888 and c3889 and c3890 and c3891 and c3892

290. Aminoimidazole riboside facilitated transport periplasm
   Aminoimidazole-riboside [periplasm] <=> Aminoimidazole-riboside [cytosol]

291. D Glycerate 2 phosphate phosphate antiporter periplasm
   D-Glycerate-2-phosphate [periplasm] + Phosphate [cytosol] => D-Glycerate 2-phosphate [cytosol] + Phosphate [periplasm]
   Genes: c5201

292. L cystine uptake via ABC system periplasm, EC 3.6.3.21
   ATP [cytosol] + L-Cystine [periplasm] + H2O [cytosol] => ADP [cytosol] + L-Cystine [cytosol] + H+ [cytosol] + Phosphate [cytosol]

293. 4-hydroxy-L-threonine transport
   4-Hydroxy-L-threonine [periplasm] + H+ [periplasm] <=> 4-Hydroxy-L-threonine [cytosol] + H+ [cytosol]
   Genes: c3874

294. Salmochelin S4 transport via ABC system periplasm
   ATP [cytosol] + H2O [cytosol] + Salmochelin-S4 [cytosol] => ADP [cytosol] + H+ [cytosol] + Phosphate [cytosol] + Salmochelin-S4 [periplasm]
   Genes: c1253

295. 1-deoxy-d-xyluose transport
   1-deoxy-D-xylulose [periplasm] + H+ [periplasm] => 1-deoxy-D-xylulose [cytosol] + H+ [cytosol]

296. deoxy D ribose transport via proton symport periplasm
   2-Deoxy-D-ribose [periplasm] + H+ [periplasm] <=> 2-Deoxy-D-ribose [cytosol] + H+ [cytosol]
   Genes: c0332

297. 3 Phospho D glycerate phosphate antiporter periplasm
   3-Phospho-D-glycerate [periplasm] + Phosphate [cytosol] => 3-Phospho-D-glycerate [cytosol] + Phosphate [periplasm]
   Genes: c5201

298. Oxaloacetate transport via proton symport 2 H  periplasm
   2 H+ [periplasm] + Oxaloacetate [periplasm] => 2 H+ [cytosol] + Oxaloacetate [cytosol]
   Genes: c4340

299. enterochelin transport2 via ABC system periplasm
   ATP [cytosol] + Enterochelin [cytosol] + H2O [cytosol] => ADP [cytosol] + Enterochelin [periplasm] + H+ [cytosol] + Phosphate [cytosol]
   Genes: c1253

300. L-galactonate transport via proton symport (periplasm)
   L-Galactonate [periplasm] + H+ [periplasm] => L-Galactonate [cytosol] + H+ [cytosol]
   Genes: c4921

301. 4 hydroxyphenylacetate transport in via proton symport periplasm
   4-Hydroxyphenylacetate [periplasm] + H+ [periplasm] => 4-Hydroxyphenylacetate [cytosol] + H+ [cytosol]
   Genes: c2788

302. Cyanate transport via proton symport (periplasm)
   Cyanate [periplasm] + H+ [periplasm] => Cyanate [cytosol] + H+ [cytosol]

303. S-methylmethionine permease (periplasm)
   H+ [periplasm] + S-Methyl-L-methionine [periplasm] => H+ [cytosol] + S-Methyl-L-methionine [cytosol]

304. psicoselysine transport via proton symport (periplasm)
   H+ [periplasm] + psicoselysine [periplasm] => H+ [cytosol] + psicoselysine [cytosol]

305. 3-(3-hydroxyphenyl)propionate transport via proton symport; reversible (periplasm)
   3-(3-hydroxy-phenyl)propionate [periplasm] + H+ [periplasm] <=> 3-(3-hydroxy-phenyl)propionate [cytosol] + H+ [cytosol]

306. 3-hydroxycinnamic acid transport via proton symport; reversible (periplasm)
   3-hydroxycinnamic acid [periplasm] + H+ [periplasm] <=> 3-hydroxycinnamic acid [cytosol] + H+ [cytosol]

307. L-arabinose transport via ABC system (periplasm), EC 3.6.3.17
   L-Arabinose [periplasm] + ATP [cytosol] + H2O [cytosol] => ADP [cytosol] + L-Arabinose [cytosol] + H+ [cytosol] + Phosphate [cytosol]
   Genes: c2314 and c2313 and c2312

308. L-arabinose transport via proton symport (periplasm)
   L-Arabinose [periplasm] + H+ [periplasm] <=> L-Arabinose [cytosol] + H+ [cytosol]
   Genes: c3438

309. L-arabinose transport via proton antiport (periplasm)
   L-Arabinose [cytosol] + H+ [periplasm] => L-Arabinose [periplasm] + H+ [cytosol]
   Genes: c1950

310. Lysine/Cadaverine antiporter (periplasm)
   1,5-Diaminopentane [cytosol] + H+ [periplasm] + L-Lysine [periplasm] => 1,5-Diaminopentane [periplasm] + H+ [cytosol] + L-Lysine [cytosol]
   Genes: c5141

311. L-lysine transport out via proton antiport (cytoplasm to periplasm)
   H+ [periplasm] + L-Lysine [cytosol] => H+ [cytosol] + L-Lysine [periplasm]
   Genes: c3501

312. L-lysine transport via ABC system (periplasm), EC 3.6.3.21
   ATP [cytosol] + H2O [cytosol] + L-Lysine [periplasm] => ADP [cytosol] + H+ [cytosol] + L-Lysine [cytosol] + Phosphate [cytosol]
   Genes: argT and c2849 and c2848 and c2850

313. L-lysine transport in via proton symport (periplasm)
   H+ [periplasm] + L-Lysine [periplasm] => H+ [cytosol] + L-Lysine [cytosol]
   Genes: c2691

314. D-carnitine transport via ABC system (periplasm)
   ATP [cytosol] + D-Carnitine [periplasm] + H2O [cytosol] => ADP [cytosol] + D-Carnitine [cytosol] + H+ [cytosol] + Phosphate [cytosol]
   Genes: c3230 and c3231 and c3232

315. D-carnitine outward transport (H+ antiport)
   D-Carnitine [periplasm] + H+ [periplasm] <=> D-Carnitine [cytosol] + H+ [cytosol]
   Genes: c5116

316. L-carnitine/D-carnitine antiporter (periplasm)
   D-Carnitine [cytosol] + L-Carnitine [periplasm] => D-Carnitine [periplasm] + L-Carnitine [cytosol]
   Genes: c0049

317. L-cysteine export via ABC system (cytoplasm to periplasm), EC 3.6.3.21
   ATP [cytosol] + L-Cysteine [cytosol] + H2O [cytosol] => ADP [cytosol] + L-Cysteine [periplasm] + H+ [cytosol] + Phosphate [cytosol]
   Genes: c1023 and c1024

318. L-cysteine uptake via ABC system (periplasm), EC 3.6.3.21
   ATP [cytosol] + L-Cysteine [periplasm] + H2O [cytosol] => ADP [cytosol] + L-Cysteine [cytosol] + H+ [cytosol] + Phosphate [cytosol]

319. L-cysteine export via facilitated transport
   L-Cysteine [cytosol] => L-Cysteine [periplasm]
   Genes: c3102 or c1961

320. formate transport via proton symport (uptake only, periplasm)
   Formate [periplasm] + H+ [periplasm] => Formate [cytosol] + H+ [cytosol]
   Genes: c1042

321. formate transport via diffusion (cytoplasm to periplasm)
   Formate [cytosol] => Formate [periplasm]
   Genes: c1042

322. glutathione export via ABC system (cytoplasm to periplasm)
   ATP [cytosol] + Reduced glutathione [cytosol] + H2O [cytosol] => ADP [cytosol] + Reduced glutathione [periplasm] + H+ [cytosol] + Phosphate [cytosol]
   Genes: c1023 and c1024

323. Reduced glutathione via ABC system (periplasm)
   ATP [cytosol] + Reduced glutathione [periplasm] + H2O [cytosol] => ADP [cytosol] + Reduced glutathione [cytosol] + H+ [cytosol] + Phosphate [cytosol]
   Genes: c0914 and c0915 and c0916 and c0917

324. Indole transport via proton symport, reversible (periplasm)
   H+ [periplasm] + Indole [periplasm] <=> H+ [cytosol] + Indole [cytosol]
   Genes: c3914

325. Indole transport via proton symport; irreversible (periplasm)
   H+ [cytosol] + Indole [cytosol] => H+ [periplasm] + Indole [periplasm]
   Genes: c0581

326. Lactose transport via proton aniport (periplasm)
   H+ [periplasm] + Lactose [cytosol] => H+ [cytosol] + Lactose [periplasm]
   Genes: c2706 or c1950

327. Lactose transport via proton symport (periplasm)
   H+ [periplasm] + Lactose [periplasm] <=> H+ [cytosol] + Lactose [cytosol]
   Genes: c0458

328. spermidine transport via ABC system (periplasm), EC 3.6.3.31
   ATP [cytosol] + H2O [cytosol] + Spermidine [periplasm] => ADP [cytosol] + H+ [cytosol] + Phosphate [cytosol] + Spermidine [cytosol]
   Genes: (c1477 and c1476 and c1399 and c1398) or (c1864 and c1865 and c1866 and c1867)

329. spermidine transport out via proton antiport (periplasm)
   H+ [periplasm] + Spermidine [cytosol] => H+ [cytosol] + Spermidine [periplasm]
   Genes: c1991 and c1992

330. L-threonine transport via ABC system (periplasm)
   ATP [cytosol] + H2O [cytosol] + L-Threonine [periplasm] => ADP [cytosol] + H+ [cytosol] + Phosphate [cytosol] + L-Threonine [cytosol]
   Genes: c4244 and c4245 and c4247 and c4253 and c4246

331. L-threonine efflux transport via proton antiport (periplasm)
   H+ [periplasm] + L-Threonine [cytosol] => H+ [cytosol] + L-Threonine [periplasm]
   Genes: rhtA or c4745

332. L-threonine reversible transport via proton symport (periplasm)
   H+ [periplasm] + L-Threonine [periplasm] <=> H+ [cytosol] + L-Threonine [cytosol]
   Genes: c3874

333. L-threonine  via sodium symport (periplasm)
   Sodium [periplasm] + L-Threonine [periplasm] => Sodium [cytosol] + L-Threonine [cytosol]
   Genes: c3847

334. D-arabinose transport via proton antiport (periplasm)
   D-Arabinose [cytosol] + H+ [periplasm] => D-Arabinose [periplasm] + H+ [cytosol]
   Genes: c1950

335. D-arabinose transport via proton symport (periplasm)
   D-Arabinose [periplasm] + H+ [periplasm] <=> D-Arabinose [cytosol] + H+ [cytosol]
   Genes: c3438

336. D-arabinose transport via ABC system (periplasm)
   D-Arabinose [periplasm] + ATP [cytosol] + H2O [cytosol] => ADP [cytosol] + D-Arabinose [cytosol] + H+ [cytosol] + Phosphate [cytosol]
   Genes: c2314 and c2313 and c2312